Tyrosine Tryptophan and Phenylalanine Metabolism in Salmonella enterica subsp. enterica serovar Typhimurium str. LT2
Subsystem of test_model (kaist-sbml/gem), a genome-scale metabolic model of Salmonella enterica subsp. enterica serovar Typhimurium str. LT2. It holds 21 reactions and 25 genes.

- H2O + Phosphoenolpyruvate + D-Erythrose-4-phosphate -> 2-Dehydro-3-deoxy-D-arabino-heptonate-7-phosphate + Phosphate in the cytoplasm. 3 deoxy D arabino heptulosonate 7 phosphate synthetase (EC 2.5.1.54), encoded by aroF [STM2670] or aroG [STM0760] or aroH [STM1347].
- 2-Dehydro-3-deoxy-D-arabino-heptonate-7-phosphate -> 3-Dehydroquinate + Phosphate in the cytoplasm. 3 dehydroquinate synthase (EC 4.2.3.4), encoded by aroB [STM3486].
- 3-Dehydroquinate -> H2O + 3-Dehydroshikimate in the cytoplasm. 3 dehydroquinate dehydratase irreversible (EC 4.2.1.10), encoded by aroD [STM1358].
- H + Nicotinamide-adenine-dinucleotide-phosphate--reduced + 3-Dehydroshikimate <-> Nicotinamide-adenine-dinucleotide-phosphate + Shikimate in the cytoplasm. shikimate dehydrogenase (EC 1.1.1.25, 1.1.1.282), encoded by ydiB [STM1359] or aroE [STM3401] or STM3859.
- ATP + Shikimate -> ADP + H + Shikimate-5-phosphate in the cytoplasm. shikimate kinase (EC 2.7.1.71), encoded by aroK [STM3487] or aroL [STM0388].
- Shikimate-5-phosphate + Phosphoenolpyruvate <-> 5-O-1-Carboxyvinyl-3-phosphoshikimate + Phosphate in the cytoplasm. 3 phosphoshikimate 1 carboxyvinyltransferase (EC 2.5.1.19), encoded by aroA [STM0978].
- 5-O-1-Carboxyvinyl-3-phosphoshikimate -> Phosphate + chorismate in the cytoplasm. chorismate synthase (EC 4.2.3.5), encoded by aroC [STM2384].
- chorismate + L-Glutamine -> Pyruvate + Anthranilate + H + L-Glutamate in the cytoplasm. anthranilate synthase (EC 4.1.3.27), encoded by trpD [STM1724] and trpE [STM1723].
- Anthranilate + 5-Phospho-alpha-D-ribose-1-diphosphate -> Diphosphate + N-5-Phospho-D-ribosyl-anthranilate in the cytoplasm. anthranilate phosphoribosyltransferase (EC 2.4.2.18), encoded by trpD [STM1724].
- N-5-Phospho-D-ribosyl-anthranilate -> 1-2-Carboxyphenylamino-1-deoxy-D-ribulose-5-phosphate in the cytoplasm. phosphoribosylanthranilate isomerase irreversible (EC 5.3.1.24), encoded by trpC [STM1725].
- 1-2-Carboxyphenylamino-1-deoxy-D-ribulose-5-phosphate + H -> H2O + C--3-Indolyl-glycerol-3-phosphate + CO2 in the cytoplasm. indole 3 glycerol phosphate synthase (EC 4.1.1.48), encoded by trpC [STM1725].
- L-Serine + C--3-Indolyl-glycerol-3-phosphate -> L-Tryptophan + H2O + Glyceraldehyde-3-phosphate in the cytoplasm. tryptophan synthase indoleglycerol phosphate (EC 4.2.1.20), encoded by trpA [STM1727] and trpB [STM1726].
- C--3-Indolyl-glycerol-3-phosphate -> Indole + Glyceraldehyde-3-phosphate in the cytoplasm. tryptophan synthase indoleglycerol phosphate (EC 4.1.2.8, 4.2.1.20), encoded by trpA [STM1727] and trpB [STM1726].
- L-Serine + Indole -> L-Tryptophan + H2O in the cytoplasm. tryptophan synthase indole (EC 4.2.1.122, 4.2.1.20), encoded by trpA [STM1727] and trpB [STM1726].
- Anthranilate + Acetyl-CoA -> N-Acetylanthranilate + Coenzyme-A in the cytoplasm. acetyl CoAanthranilate acetyltransferase, encoded by nhoA [STM1582].
- L-Phenylalanine + 2-Oxoglutarate <-> L-Glutamate + Phenylpyruvate in the cytoplasm. phenylalanine transaminase (EC 2.6.1.1, 2.6.1.5, 2.6.1.57), encoded by ilvE [STM3903] or aspC [STM0998] or tyrB [STM4248].
- L-Tyrosine + 2-Oxoglutarate <-> 3-4-Hydroxyphenyl-pyruvate + L-Glutamate in the cytoplasm. tyrosine transaminase (EC 2.6.1.1, 2.6.1.5, 2.6.1.57), encoded by tyrB [STM4248] or aspC [STM0998].
- chorismate -> Prephenate in the cytoplasm. chorismate mutase (EC 5.4.99.5), encoded by pheA [STM2667] or tyrA [STM2669] or STM1269.
- Prephenate + Nicotinamide-adenine-dinucleotide -> CO2 + 3-4-Hydroxyphenyl-pyruvate + Nicotinamide-adenine-dinucleotide--reduced in the cytoplasm. prephenate dehydrogenase (EC 1.3.1.12), encoded by tyrA [STM2669].
- H + Prephenate -> H2O + Phenylpyruvate + CO2 in the cytoplasm. prephenate dehydratase (EC 4.2.1.51, 4.2.1.91), encoded by pheA [STM2667].
- Phosphotyrosine + H2O -> L-Tyrosine + Phosphate in the periplasm. phospho L tyrosine phosphatase periplasmic, encoded by aphA [STM4249].